Pathway: Cyanoamino acid metabolism - Glaesserella parasuis KL0318
KEGG pathway hpak00460
Organism: Glaesserella parasuis KL0318 (Prokaryotes > Bacteria > other Gammaproteobacteria > Glaesserella)
Projected from a reference pathway through KEGG orthologs, so not all of it need apply to this organism.
Class: Metabolism > Metabolism of other amino acids

Reactions
- L-Aspartate => L-Asparagine. ATP + L-Aspartate + Ammonia <=> AMP + Diphosphate + L-Asparagine (R00483, EC 6.3.1.1). Catalysed by aspartate--ammonia ligase: JT17_05875.
- L-Asparagine => L-Aspartate. L-Asparagine + H2O <=> L-Aspartate + Ammonia (R00485, EC 3.5.1.1). Catalysed by L-asparaginase: JT17_01140.
- 3-Cyano-L-alanine => gamma-Glutamyl-beta-cyanoalanine. 3-Cyano-L-alanine + L-Glutamate <=> gamma-Glutamyl-beta-cyanoalanine + H2O (R03970, EC 2.3.2.2). Catalysed by gamma-glutamyltranspeptidase / glutathione hydrolase: ggt (JT17_07640).
- 3-Aminopropiononitrile => gamma-Glutamyl-beta-aminopropiononitrile. 3-Aminopropiononitrile + L-Glutamate <=> gamma-Glutamyl-beta-aminopropiononitrile + H2O (R03971, EC 2.3.2.2). Catalysed by gamma-glutamyltranspeptidase / glutathione hydrolase: ggt.
- Glycine <=> L-Serine. 5,10-Methylenetetrahydrofolate + Glycine + H2O <=> Tetrahydrofolate + L-Serine (R00945, EC 2.1.2.1). Catalysed by glycine hydroxymethyltransferase: glyA (JT17_01690).
